Dino_base (Unsaif/metabolic_modelling_advancements), a genome-scale metabolic model of an organism or community that the file does not name: subsystems with one or two reactions
The model file names no subsystems; reactions are grouped by the subsystem or pathway that their identifiers have in BiGG, VMH, KEGG or MetaCyc, so a group may be only a fragment of its pathway.

1. 3-oxoadipyl-CoA thiolase, EC 2.3.1.174
   CoA + 3-Oxoadipyl-CoA => Acetyl-CoA + Succinyl-CoA  (cytosol)
   Genes: WP_012179727.1 or WP_012187210.1
Subsystem: Benzoate degradation

1. 4-Aminobutyraldehyde:NAD+ oxidoreductase, EC 1.2.1.3
   4-Aminobutanal + H2O + NADP+ => 4-Aminobutanoate + 2 H+ + NADPH  (cytosol)
   Genes: WP_012177768.1
Subsystem: Urea cycle and metabolism of amino groups

1. Acetyl-CoA synthase (propionate), EC 6.2.1.17
   ATP + CoA + Propionate (n-C3:0) => AMP + Propanoyl-CoA + Diphosphate  (cytosol)
   Genes: WP_012177503.1
2. Propionyl-CoA carboxylase, EC 6.4.1.3
   ATP + Bicarbonate + Propanoyl-CoA => ADP + H+ + (S)-Methylmalonyl-CoA + Phosphate  (cytosol)
   Genes: WP_012177395.1
Subsystem: Propanoate metabolism

1. Adenylate kinase (d form)
   DAMP + DATP <=> 2 DADP  (cytosol)
   Genes: WP_012176985.1
2. Sulfate adenylyltransferase, EC 2.7.7.4
   ATP + H+ + Sulfate => Adenosine 5'-phosphosulfate + Diphosphate  (cytosol)
   Genes: WP_012179317.1
Subsystem: Nucleotides

1. Phosphoribosylaminoimidazole carboxylase  ATP dependent
   5-amino-1-(5-phospho-D-ribosyl)imidazole + ATP + CO2 + H2O => 5-amino-1-(5-phospho-D-ribosyl)imidazole-4-carboxylate + ADP + 2 H+ + Phosphate  (cytosol)
   Genes: WP_012177358.1 and WP_012177359.1
Subsystem: Purine metabolism (De novo)

1. Phosphoribosylaminoimidazole carboxylase, EC 4.1.1.21
   5-amino-1-(5-phospho-D-ribosyl)imidazole + CO2 <=> 5-amino-1-(5-phospho-D-ribosyl)imidazole-4-carboxylate + H+  (cytosol)
   Genes: WP_012177358.1 and WP_012177359.1
Subsystem: IMP Biosynthesis

1. D-alanine transaminase, EC 2.6.1.21
   2-Oxoglutarate + D-Alanine <=> D-Glutamate + Pyruvate  (cytosol)
   Genes: WP_012179810.1
Subsystem: Stickland Reaction

1. Aldehyde dehydrogenase  formaldehyde  NAD, EC 1.2.1.46
   Formaldehyde + H2O + NAD+ => Formate + 2 H+ + NADH  (cytosol)
   Genes: WP_012179678.1
Subsystem: Redox Metabolism

1. Betaine-aldehyde dehydrogenase, EC 1.2.1.8
   Betaine aldehyde + H2O + NAD+ => Glycine betaine + 2 H+ + NADH  (cytosol)
   Genes: WP_012178097.1 or WP_012179678.1 or WP_012179682.1
Subsystem: Glycine, serine and threonine metabolism

1. Betaine-aldehyde dehydrogenase, EC 1.2.1.8
   Betaine aldehyde + H2O + NADP+ => Glycine betaine + 2 H+ + NADPH  (cytosol)
   Genes: WP_012178097.1 or WP_012179682.1
2. CHOLINE-SULFATASE-RXN, EC 3.1.6.6
   H2O + Choline sulfate => Choline + H+ + Sulfate  (cytosol)
   Genes: WP_012179772.1
Subsystem: Alternate Carbon and Nitrogen source, Amines and Polyamines Metabolism

1. 2-dehydro-3-deoxy-D-gluconate transport via proton symport, reversible
   2-Dehydro-3-deoxy-D-gluconate [extracellular space] + H+ [extracellular space] <=> 2-Dehydro-3-deoxy-D-gluconate [cytosol] + H+ [cytosol]
2. D sorbitol transport in via proton symport
   H+ [extracellular space] + D-Sorbitol [extracellular space] => H+ [cytosol] + D-Sorbitol [cytosol]
Subsystem: Secondary transporters

1. 1,2-Dihydroxy-1,2-dihydrophenylacetyl-CoA Hydratase/Isomerase/Ketothiolase complex
   CoA + 2 H2O + 1,2-Dihydroxy-1,2-dihydrophenylacetyl-CoA => (3S)-3-Hydroxyadipyl-CoA + Acetyl-CoA + H+ + H2  (cytosol)
   Genes: WP_012178425.1 and WP_012187210.1 and WP_012187220.1
Subsystem: Phenylacetyl-CoA pathway

1. GTP cyclohydrolase II
   GTP + 3 H2O => Formate + 2 H+ + Diphosphate + 2 5 Diamino 6 hydroxy 4 5 phosphoribosylamino pyrimidine  (cytosol)
   Genes: WP_012176721.1 or WP_012178918.1
2. Diaminohydroxyphosphoribosylaminopyrimidine deaminase
   H+ + H2O + 2 5 Diamino 6 hydroxy 4 5 phosphoribosylamino pyrimidine => 5-Amino-6-(5'-phosphoribosylamino)uracil + Ammonium  (cytosol)
   Genes: WP_012178923.1
Subsystem: Riboflavin metabolism

1. FAS200
   3 H+ + Malonyl-CoA + 2 NADPH + Octadecanoate (n-C18:0) => CO2 + CoA + H2O + 2 NADP+ + Arachidic acid  (cytosol)
Subsystem: Fatty Acid Metabolism

1. Fatty acid biosynthesis (n-C20:0)
   3 H+ + Malonyl-[acyl-carrier protein] + 2 NADPH + Octadecanoyl-ACP (n-C18:0ACP) => Acyl carrier protein + CO2 + H2O + 2 NADP+ + Eicosanoyl-ACP (n-C20:0)  (cytosol)
Subsystem: Fatty acid synthesis

1. Formate Dehydrogenase(Ferredoxin dependent)
   CO2 + H+ + Ferredoxin (reduced form 4:2) => Formate + Ferredoxin (oxidized form 4:2)  (cytosol)
   Genes: WP_012177954.1
Subsystem: Wood Ljungadhl Pathway

1. FMN reductase  NADPH dependent
   FMN + H+ + NADPH => NADP+ + Flavin mononucleotide reduced  (cytosol)
Subsystem: Membrane bioenergetics

1. GADktpp, EC 1.1.99.3
   FAD [cytosol] + D-Gluconate [periplasm] <=> FADH2 [cytosol] + 2-Dehydro-D-gluconate [periplasm]
   Genes: WP_007803405.1 and WP_012187281.1
Subsystem: Glycolysis

1. D-galactarte transport via proton symport, reversible
   D-Galactarate [extracellular space] + H+ [extracellular space] <=> D-Galactarate [cytosol] + H+ [cytosol]
Subsystem: Putative Transporters

1. Beta-glucuronidase (tryptophanyl)
   H2O + Tryptophanyl-beta-D-glucuronide => D-Glucuronate + H+ + L-Tryptophan  (cytosol)
2. Glucuronosyltransferase (tryptophanyl)
   L-Tryptophan + UDP-D-glucuronate <=> UDP + Tryptophanyl-beta-D-glucuronide  (cytosol)
Subsystem: Galactose metabolism

1. Glycolate dehydrogenase (NAD), EC 1.1.1.79
   Glyoxylate + H+ + NADH => Glycolate + NAD+  (cytosol)
   Genes: WP_012177268.1 or WP_012179304.1
2. Glycolate dehydrogenase (NADP), EC 1.1.1.79
   Glyoxylate + H+ + NADPH => Glycolate + NADP+  (cytosol)
   Genes: WP_012177268.1 or WP_012179304.1
Subsystem: Glyoxylate Metabolism

1. Glyoxalase I; Ni-dependent, EC 4.4.1.5
   (R)-S-Lactoylglutathione <=> Reduced glutathione + Methylglyoxal  (cytosol)
   Genes: WP_012177444.1
Subsystem: Calvin cycle/Pentose phosphate pathway

1. Gnnuc, EC 3.2.2.8
   Guanosine + H2O => Guanine + D-Ribose  (cytosol)
   Genes: WP_012177830.1
Subsystem: Purine metabolism

1. Glutathione peridoxase, EC 1.11.1.9
   2 Reduced glutathione + Hydrogen peroxide => Oxidized glutathione + 2 H2O  (cytosol)
   Genes: WP_012178725.1
2. 5-Oxoproline amidohydrolase (ATP-hydrolysing) (ir), EC 3.5.2.9
   ATP + 2 H2O + 5-Oxoproline => ADP + L-Glutamate + H+ + Phosphate  (cytosol)
   Genes: WP_012177369.1 or WP_012177370.1
Subsystem: Glutathione metabolism

1. Hydroxymethylglutaryl-CoA lyase, EC 4.1.3.4
   Hydroxymethylglutaryl CoA => Acetoacetate + Acetyl-CoA  (cytosol)
   Genes: WP_012177975.1
Subsystem: Terpenoid backbone biosynthesis

1. Potassium transport out via proton antiport
   Potassium [cytosol] + H+ [extracellular space] => H+ [cytosol] + Potassium [extracellular space]
   Genes: WP_012177406.1 or WP_012177408.1 or WP_012177411.1 or WP_012187198.1 or WP_012187199.1 or WP_085930408.1
Subsystem: Channel-type facilitator

1. Alpha glucosidase, EC 3.2.1.20
   H2O + Maltose => 2 D-Glucose  (cytosol)
   Genes: WP_012178321.1
2. Maltose phosphorylase, EC 2.4.1.8
   Maltose + Phosphate => D-Glucose + Beta D Glucose 1 phosphate  (cytosol)
Subsystem: Starch and sucrose metabolism

1. Mehler reaction, EC 1.6.3.2
   H+ + NADPH + 0.5 O2 => H2O + NADP+  (cytosol)
   Genes: WP_012179416.1
Subsystem: Photosynthesis

1. Myo Inositol 1 phosphate synthase, EC 5.5.1.4
   D-Glucose 6-phosphate => 1D-myo-Inositol 1-phosphate  (cytosol)
   Genes: WP_012178664.1 or WP_012187233.1
Subsystem: Inositol phosphate metabolism

1. Methylmalonate-semialdehyde dehydrogenase (propanol), EC 1.2.1.87
   CoA + NAD+ + Propanal <=> H+ + NADH + Propanoyl-CoA  (cytosol)
   Genes: WP_012178419.1
Subsystem: 1 2 Propanediol Catabolism

1. Methylmalonate-semialdehyde dehydrogenase (malonic semialdehyde), EC 1.2.1.27
   CoA + Malonate semialdehyde + NAD+ => Acetyl-CoA + CO2 + NADH  (cytosol)
   Genes: WP_012178419.1
Subsystem: Inositol Metabolism

1. Ammomnium proton dissociation
   H+ + Ammonia <=> Ammonium  (cytosol)
   Genes: none (spontaneous)
Subsystem: Other

1. Nucleoside-triphosphatase (ATP), EC 3.6.4.9
   ATP + H2O => ADP + H+ + Phosphate  (cytosol)
   Genes: WP_012177788.1 or WP_012180227.1
2. ATP maintenance requirement, EC 3.6.1.15, 3.6.1.3, 3.6.1.5
   ATP + H2O => ADP + H+ + Phosphate  (cytosol)
   Genes: none (spontaneous)
Subsystem: Biomass and maintenance functions

1. Ornithine transport via ABC system, EC 3.6.3.21
   ATP [cytosol] + H2O [cytosol] + Ornithine [extracellular space] => ADP [cytosol] + H+ [cytosol] + Ornithine [cytosol] + Phosphate [cytosol]
   Genes: WP_012178888.1 and WP_012178889.1 and WP_012178890.1 and WP_012178891.1
Subsystem: ORN transport

1. Phenylacetic acid transport via outer membrane porin
   Phenylacetic acid [extracellular space] <=> Phenylacetic acid [periplasm]
   Genes: WP_012179269.1
Subsystem: Aromatic Acid Breakdown

1. Pyruvate dehydrogenase (lipoamide), EC 1.2.4.1
   H+ + Pyruvate + Lipoamide => CO2 + S-Acetyldihydrolipoamide  (cytosol)
   Genes: WP_012177213.1 or WP_012178483.1 or WP_012178638.1
2. Pyruvate dehydrogenase (dihydrolipoamide) reversible, EC 2.3.1.12
   CoA + S-Acetyldihydrolipoamide <=> Acetyl-CoA + Dihydrolipoamide  (cytosol)
   Genes: WP_044027752.1
Subsystem: Gluconeogenesis

1. Phenylacetyl-CoA oxygenase/reductase
   H2 + O2 + Phenylacetyl-CoA => 1,2-Dihydroxy-1,2-dihydrophenylacetyl-CoA  (cytosol)
   Genes: WP_012187211.1 and WP_012187212.1 and WP_012187213.1 and WP_012187214.1 and WP_012187215.1
Subsystem: Phenylalanine metabolism

1. Polyphosphate kinase
   ATP + Diphosphate => ADP + Inorganic triphosphate  (cytosol)
   Genes: WP_012177417.1 or WP_012178267.1
2. Polyphosphate kinase
   ATP + Phosphate => ADP + Diphosphate  (cytosol)
   Genes: WP_012178267.1
Subsystem: Respiration

1. Pyridoxine oxidase, EC 1.4.3.5
   O2 + Pyridoxine => Hydrogen peroxide + Pyridoxal  (cytosol)
   Genes: WP_012178461.1
Subsystem: Vitamin B6 metabolism

1. Pyridoxal oxidase, EC 1.4.3.5
   2 Hydrogen peroxide + Pyridoxamine => 2 H2O + Ammonium + 0.5 O2 + Pyridoxal  (cytosol)
   Genes: WP_012178461.1
Subsystem: Pyridoxine Metabolism

1. D-sorbitol transport via PEP:Pyr PTS
   Phosphoenolpyruvate [cytosol] + D-Sorbitol [extracellular space] => Pyruvate [cytosol] + D-Sorbitol 6-phosphate [cytosol]
Subsystem: PEP-dependent transporter

1. Sucrose-phosphate phosphatase, EC 3.1.3.24
   H2O + Sucrose 6-phosphate => Phosphate + Sucrose  (cytosol)
   Genes: WP_012187224.1
Subsystem: Glycogen and sucrose metabolism

1. Serine-pyruvate aminotransferase, EC 2.6.1.51
   Pyruvate + L-Serine <=> L-Alanine + Hydroxypyruvate  (cytosol)
   Genes: WP_012177563.1 or WP_012179060.1
Subsystem: Alanine, aspartate and glutamate metabolism

1. Succinyl-coA reductase (NADPH), EC 1.2.1.76
   H+ + NADPH + Succinyl-CoA <=> CoA + NADP+ + Succinic semialdehyde  (cytosol)
   Genes: WP_012179548.1
Subsystem: Oxidoreduction of electron transfer metabolites

1. Succinate transport via ABC system
   ATP [cytosol] + H2O [cytosol] + Succinate [extracellular space] => ADP [cytosol] + H+ [cytosol] + Phosphate [cytosol] + Succinate [cytosol]
   Genes: WP_012179986.1
Subsystem: SUCC transport

1. Hydrogen peroxide reductase (thioredoxin), EC 1.11.1.16
   Hydrogen peroxide + Reduced thioredoxin => 2 H2O + Oxidized thioredoxin  (cytosol)
   Genes: (WP_012176717.1 and WP_012177850.1) or (WP_012177850.1 and WP_012180096.1)
Subsystem: Cofactor and Prosthetic Group Metabolism

1. Thymidylate synthase (FAD dependent), EC 2.1.1.148
   DUMP + H+ + 5,10-Methylenetetrahydrofolate + NADPH => DTMP + NADP+ + 5,6,7,8-Tetrahydrofolate  (cytosol)
   Genes: WP_012177445.1
Subsystem: Pyrimidine metabolism

1. Tryptophan transaminase, EC 2.6.1.27
   2-Oxoglutarate + L-Tryptophan <=> L-Glutamate + Indolepyruvate  (cytosol)
   Genes: WP_012178466.1 or WP_012178507.1 or WP_012187186.1 or WP_083768351.1
Subsystem: Tryptophan metabolism

1. Urease, EC 3.5.1.5
   2 H+ + H2O + Urea => CO2 + 2 Ammonium  (cytosol)
   Genes: WP_012179032.1 and WP_012179035.1 and WP_012179036.1
Subsystem: UREA CYCLE

1. Urea transport via ABC system (periplasm)
   ATP [cytosol] + H2O [cytosol] + Urea [periplasm] => ADP [cytosol] + H+ [cytosol] + Phosphate [cytosol] + Urea [cytosol]
   Genes: WP_012178190.1 and WP_012179358.1 and WP_012179359.1 and WP_012179360.1 and WP_085930424.1
Subsystem: Transport, ABC system

1. L-aspartate oxidase, EC 1.4.1.21
   L-Aspartate + NAD+ => Iminoaspartate + 2 H+ + NADH  (cytosol)
Subsystem: Nicotinate and nicotinamide metabolism